Lactobacillus reuteri MM2-3 (opencobra/cobratoolbox), a genome-scale metabolic model of Limosilactobacillus reuteri MM2-3: subsystems with one or two reactions

Benzoate degradation
1. 4-oxalocrotonate tautomerase
   2-Hydroxymuconate ⇌ 4-Oxalocrotonate  (cytosol)
   Genes: 585517.3.peg.1490
2. 4-carboxymuconolactone decarboxylase, EC 4.1.1.44
   2-Carboxy-2,5-dihydro-5-oxofuran-2-acetate + proton → 5-Oxo-4,5-dihydrofuran-2-acetate + carbon dioxide  (cytosol)
   Genes: 585517.3.peg.373

Aminobenzoate degradation
1. 4-Nitrophenyl phosphate phosphohydrolase
   4-nitrophenyl phosphate(2-) + Water → proton + hydrogenphosphate + 4-Hydroxynitrobenzene, p-Nitrophenol  (cytosol)
   Genes: 585517.3.peg.228
2. Acylamide aminohydrolase
   Benzamide + Water → benzoate + Ammonium  (cytosol)
   Genes: 585517.3.peg.1001

Tropane, piperidine and pyridine alkaloid biosynthesis
1. 2-Aminoadipate 6-semialdehyde, EC 1.2.1.31, 1.4.1.18
   L-allysine → Water + proton + 1-piperideine-6-carboxylate  (cytosol)

Tryptophan metabolism
1. Acetyl Coenzyme A C-Acetyltransferase, EC 2.3.1.9
   2 Acetyl-CoA ⇌ Acetoacetyl-CoA + Coenzyme A  (cytosol)
   Genes: 585517.3.peg.459 or 585517.3.peg.459

Glutathione metabolism
1. Alanyl Aminopeptidase (Cys-Gly), EC 3.4.11.1, 3.4.11.2, 3.4.11.23
   L-cysteinylglycine + Water → L-cysteine + Glycine  (cytosol)
   Genes: 585517.3.peg.1784 or 585517.3.peg.584
2. Gamma-Glutamylcysteine Synthetase, EC 6.3.2.2
   ATP + L-cysteine + L-glutamate(1-) → ADP + gamma-L-Glutamyl-L-cysteine + proton + hydrogenphosphate  (cytosol)
   Genes: 585517.3.peg.468 or 585517.3.peg.594

Biotin metabolism
1. biotin-[acetyl-CoA-carboxylase] ligase, irreversible
   Biotinyl-5-AMP + Diphosphate → ATP + Biotin + proton  (cytosol)
   Genes: 585517.3.peg.1374
2. biotin-carboxyl-carrier-protein:carbon-dioxide ligase (ADP-forming)
   Holocarboxylase (biotin covalent bound to Lys residue of apoC) + ATP + Bicarbonate → ADP + Carboxybiotin-carboxyl-carrier protein + proton + hydrogenphosphate  (cytosol)
   Genes: 585517.3.peg.1374 and 585517.3.peg.893 and 585517.3.peg.895

tRNA Charging
1. glutamyl-tRNA reductase, EC 1.2.1.70
   L-Glutamyl-tRNA(Glu) + proton + Nicotinamide adenine dinucleotide phosphate - reduced → L-Glutamate 1-semialdehyde + Nicotinamide adenine dinucleotide phosphate + tRNA (Glu)  (cytosol)
   Genes: 585517.3.peg.161
2. Glutamyl-tRNA synthetase, EC 6.1.1, 6.1.1.17, 6.1.1.24
   ATP + L-glutamate(1-) + tRNA (Glu) → AMP + L-Glutamyl-tRNA(Glu) + Diphosphate  (cytosol)
   Genes: 585517.3.peg.1769

Tetrahydrobiopterin metabolism
1. GTP Cyclohydrolase I, EC 3.5.4.16
   GTP + Water → 7,8-dihydroneopterin 3-triphosphate(4-) + Formate + proton  (cytosol)
   Genes: 585517.3.peg.1694

Miscellaneous
1. Carboxylic Acid Dissociation
   carbon dioxide + Water ⇌ proton + Bicarbonate  (cytosol)

Biosynthesis of siderophore group nonribosomal peptides
1. isochorismatase, EC 3.3.2.1
   Water + Isochorismate → 2,3-Dihydro-2,3-dihydroxybenzoate + pyruvate  (cytosol)
   Genes: 585517.3.peg.629

Histidine metabolism
1. iad[c] amidohydrolase
   Water + Indole-3-acetamide → indole-3-acetate + Ammonium  (cytosol)
   Genes: 585517.3.peg.1001

Phenylalanine metabolism
1. L-arogenate:2-oxoglutarate aminotransferase
   L-Arogenate + Oxaloacetate ⇌ L-aspartate(1-) + Prephenate  (cytosol)
   Genes: 585517.3.peg.1384 or 585517.3.peg.1770 or 585517.3.peg.450
2. Phenylalanine Transaminase, EC 2.6.1.1, 2.6.1.5, 2.6.1.57
   2-Oxoglutarate + L-phenylalanine ⇌ L-glutamate(1-) + keto-phenylpyruvate  (cytosol)
   Genes: 585517.3.peg.1384 or 585517.3.peg.1770 or 585517.3.peg.450

Oxidative phosphorylation
1. Inorganic Diphosphatase, EC 3.6.1.1
   Water + Diphosphate → proton + 2 hydrogenphosphate  (cytosol)
   Genes: 585517.3.peg.1425

Lipoate metabolism
1. RE1944, EC 2.7.7.63, 6.3.1.20
   ATP + Lipoate ⇌ lipoyl-AMP(1-) + Diphosphate  (cytosol)
   Genes: 585517.3.peg.135 or 585517.3.peg.1613

Others
1. RE3351C
   5-Hydroxyisourate + Water ⇌ (R)-Allantoin + carbon dioxide  (cytosol)
2. Peptide-methionine thioredoxin-disulfide S-oxidoreductase
   Water + Peptide-L-methionine + Oxidized thioredoxin ⇌ Peptide-L-methionine (R)-S-oxide + Reduced thioredoxin  (cytosol)
   Genes: 585517.3.peg.1575

Nucleotide sugar metabolism
1. DTDPglucose 4, 6-Dehydratase, EC 4.2.1.46
   dTDP-glucose(2-) → dTDP-4-dehydro-6-deoxy-alpha-D-glucose(2-) + Water  (cytosol)
   Genes: 585517.3.peg.1480

ROS detoxification
1. hydrogen peroxide reductase (thioredoxin), EC 1.11.1.15, 1.11.1.16
   Hydrogen peroxide + Reduced thioredoxin → 2 Water + Oxidized thioredoxin  (cytosol)
   Genes: 585517.3.peg.279 or 585517.3.peg.958

Sulfur metabolism
1. Thioredoxin reductase (EC 1.8.1.9)
   proton + Nicotinamide adenine dinucleotide phosphate - reduced + Oxidized thioredoxin ⇌ Nicotinamide adenine dinucleotide phosphate + Reduced thioredoxin  (cytosol)
   Genes: 585517.3.peg.115 or 585517.3.peg.1197

Tyrosine metabolism
1. Tyrosine Transaminase, EC 2.6.1.1, 2.6.1.5, 2.6.1.57
   2-Oxoglutarate + L-tyrosine ⇌ 3-(4-hydroxyphenyl)pyruvate + L-glutamate(1-)  (cytosol)
   Genes: 585517.3.peg.1384 or 585517.3.peg.1770 or 585517.3.peg.450

Unassigned
1. ATP:(R)-Glycerate 3-Phosphotransferase Ec:2.7.1.31
   ATP + D-glycerate → 3-Phospho-D-glycerate + ADP + proton  (cytosol)
   Genes: 585517.3.peg.1266